A KEGG organism pathway
Organism: Bacillus sp. Man122 (Prokaryotes > Bacteria > Bacilli > Bacillus)
Genes are placed on KEGG's reference pathway by orthology. The organism may not use every step.
Only part of this genome's gene assignments is listed here.

Reaction sequence 1 (genes listed for only part of it):
(1) D-Ribulose 5-phosphate + Formaldehyde <=> D-arabino-Hex-3-ulose 6-phosphate (R05338, EC 4.1.2.43). Catalysed by 3-hexulose-6-phosphate synthase: hxlA (MAK48_02000).
(2) D-arabino-Hex-3-ulose 6-phosphate <=> D-Fructose 6-phosphate (R05339, EC 5.3.1.27). Catalysed by 6-phospho-3-hexuloisomerase: hxlB (MAK48_01995).
(3) D-Fructose 6-phosphate <=> D-Fructose 1,6-bisphosphate. ATP + D-Fructose 6-phosphate <=> ADP + D-Fructose 1,6-bisphosphate (R00756, EC 2.7.1.11). Catalysed by 6-phosphofructokinase 1: pfkA (MAK48_14945).
(4) D-Fructose 1,6-bisphosphate <=> D-Glyceraldehyde 3-phosphate. Reaction R01068.

Reaction sequence 2 (genes listed for only part of it):
(1) Oxaloacetate + Acetyl-CoA => Citrate. Citrate + CoA <=> Acetyl-CoA + H2O + Oxaloacetate (R00351, EC 2.3.3.5). Catalysed by 2-methylcitrate synthase: citZ (MAK48_14920).
(2) Citrate => Isocitrate. Reaction R01325 then R01900 or R01324.
(3) Isocitrate => 2-Oxoglutarate. Isocitrate + NADP+ <=> Oxalosuccinate + NADPH + H+ (R01899, EC 1.1.1.42). Catalysed by isocitrate dehydrogenase: icd (MAK48_14915). Then: Oxalosuccinate <=> 2-Oxoglutarate + CO2 (R00268, EC 1.1.1.42). Catalysed by isocitrate dehydrogenase: icd. Alternatively: Isocitrate + NADP+ <=> 2-Oxoglutarate + CO2 + NADPH + H+ (R00267, EC 1.1.1.42). Catalysed by isocitrate dehydrogenase: icd.

Reaction sequence 3 (genes listed for only part of it):
(1) L-Aspartate => 4-Phospho-L-aspartate. ATP + L-Aspartate <=> ADP + 4-Phospho-L-aspartate (R00480, EC 2.7.2.4). Catalysed by aspartate kinase: MAK48_14585.
(2) 4-Phospho-L-aspartate => L-Aspartate 4-semialdehyde. L-Aspartate 4-semialdehyde + Orthophosphate + NADP+ <=> 4-Phospho-L-aspartate + NADPH + H+ (R02291, EC 1.2.1.11). Catalysed by aspartate-semialdehyde dehydrogenase: asd (MAK48_09025).
(3) L-Aspartate 4-semialdehyde => (2S,4S)-4-Hydroxy-2,3,4,5-tetrahydrodipicolinate. Reaction R10147.
(4) (2S,4S)-4-Hydroxy-2,3,4,5-tetrahydrodipicolinate => 2,3,4,5-Tetrahydrodipicolinate. 2,3,4,5-Tetrahydrodipicolinate + NAD+ + H2O <=> (2S,4S)-4-Hydroxy-2,3,4,5-tetrahydrodipicolinate + NADH + H+ (R04198, EC 1.17.1.8). Catalysed by 4-hydroxy-tetrahydrodipicolinate reductase: dapB (MAK48_11410). Alternatively: 2,3,4,5-Tetrahydrodipicolinate + NADP+ + H2O <=> (2S,4S)-4-Hydroxy-2,3,4,5-tetrahydrodipicolinate + NADPH + H+ (R04199, EC 1.17.1.8). Catalysed by 4-hydroxy-tetrahydrodipicolinate reductase: dapB.
(5) 2,3,4,5-Tetrahydrodipicolinate => N-Acetyl-L-2-amino-6-oxopimelate. 2,3,4,5-Tetrahydrodipicolinate + Acetyl-CoA + H2O <=> N-Acetyl-L-2-amino-6-oxopimelate + CoA (R04364, EC 2.3.1.89). Catalysed by tetrahydrodipicolinate N-acetyltransferase: dapD (MAK48_07720).
(6) N-Acetyl-L-2-amino-6-oxopimelate => N6-Acetyl-LL-2,6-diaminoheptanedioate. Reaction R04467.
(7) N6-Acetyl-LL-2,6-diaminoheptanedioate => LL-2,6-Diaminoheptanedioate. Reaction R02733.
(8) LL-2,6-Diaminoheptanedioate <=> meso-2,6-Diaminoheptanedioate (R02735, EC 5.1.1.7). Catalysed by diaminopimelate epimerase: dapF (MAK48_16590).
(9) meso-2,6-Diaminoheptanedioate => L-Lysine. Reaction R00451.

Reaction sequence 4 (genes listed for only part of it):
(1) L-Aspartate => 4-Phospho-L-aspartate. Reaction R00480 (MAK48_14585), as in step 1 of reaction sequence 3.
(2) 4-Phospho-L-aspartate => L-Aspartate 4-semialdehyde. Reaction R02291 (asd), as in step 2 of reaction sequence 3.
(3) L-Aspartate 4-semialdehyde => L-Homoserine. Reaction R01773 or R01775.
(4) L-Homoserine => O-Succinyl-L-homoserine. Reaction R01777.
(5) O-Succinyl-L-homoserine => L-Cystathionine. O-Succinyl-L-homoserine + L-Cysteine <=> L-Cystathionine + Succinate (R03260, EC 2.5.1.48). Catalysed by cystathionine gamma-synthase: metI (MAK48_06435).
(6) From the product of step 3: L-Homoserine => O-Phospho-L-homoserine. ATP + L-Homoserine <=> ADP + O-Phospho-L-homoserine (R01771, EC 2.7.1.39). Catalysed by homoserine kinase: thrB (MAK48_16625).
(7) O-Phospho-L-homoserine => L-Cystathionine. Reaction R13363.
(8) L-Cystathionine => L-Homocysteine. L-Cystathionine + H2O <=> L-Homocysteine + Ammonia + Pyruvate (R01286, EC 4.4.1.13). Catalysed by cysteine-S-conjugate beta-lyase: metC (MAK48_06440); cysteine-S-conjugate beta-lyase: patB (MAK48_16220).
(9) L-Homocysteine => L-Methionine. 5-Methyltetrahydropteroyltri-L-glutamate + L-Homocysteine <=> Tetrahydropteroyltri-L-glutamate + L-Methionine (R04405, EC 2.1.1.14). Catalysed by 5-methyltetrahydropteroyltriglutamate--homocysteine methyltransferase: metE (MAK48_07185).

Reaction sequence 5 (genes listed for only part of it):
(1) Ammonia => Carbamoyl phosphate. Reaction R00149.
(2) Carbamoyl phosphate + L-Ornithine => L-Citrulline. Carbamoyl phosphate + L-Ornithine <=> Orthophosphate + L-Citrulline (R01398, EC 2.1.3.3). Catalysed by ornithine carbamoyltransferase: argF (MAK48_06105).
(3) L-Citrulline + L-Aspartate => N-(L-Arginino)succinate. Reaction R01954.
(4) N-(L-Arginino)succinate => L-Arginine + Fumarate. N-(L-Arginino)succinate <=> Fumarate + L-Arginine (R01086, EC 4.3.2.1). Catalysed by argininosuccinate lyase: argH (MAK48_15075).
(5) L-Arginine => L-Ornithine + Urea. L-Arginine + H2O <=> L-Ornithine + Urea (R00551, EC 3.5.3.1). Catalysed by arginase: rocF (MAK48_20820).

Reaction sequence 6 (genes listed for only part of it):
(1) L-Glutamate => L-Glutamyl 5-phosphate. ATP + L-Glutamate <=> ADP + L-Glutamyl 5-phosphate (R00239, EC 2.7.2.11). Catalysed by glutamate 5-kinase: proB (MAK48_07150), proB (MAK48_10195).
(2) L-Glutamyl 5-phosphate => L-Glutamate 5-semialdehyde. L-Glutamate 5-semialdehyde + Orthophosphate + NADP+ <=> L-Glutamyl 5-phosphate + NADPH + H+ (R03313, EC 1.2.1.41). Catalysed by glutamate-5-semialdehyde dehydrogenase: proA (MAK48_07155).
(3) L-Glutamate 5-semialdehyde => (S)-1-Pyrroline-5-carboxylate. L-Glutamate 5-semialdehyde <=> (S)-1-Pyrroline-5-carboxylate + H2O (R03314). Non-enzymatic.
(4) (S)-1-Pyrroline-5-carboxylate => L-Proline. Reaction R01251.

Further reactions:
Pyruvate => (S)-2-Acetolactate. (S)-2-Acetolactate + CO2 <=> 2 Pyruvate (R00226, EC 2.2.1.6). Catalysed by acetolactate synthase I/II/III large subunit: ilvB (MAK48_14500); acetolactate synthase I/III small subunit: ilvN (MAK48_14495).
2-Oxobutanoate => (S)-2-Aceto-2-hydroxybutanoate. Pyruvate + 2-Oxobutanoate <=> (S)-2-Aceto-2-hydroxybutanoate + CO2 (R08648, EC 2.2.1.6). Catalysed by acetolactate synthase I/II/III large subunit: ilvB; acetolactate synthase I/III small subunit: ilvN.
N-Succinyl-LL-2,6-diaminoheptanedioate => LL-2,6-Diaminoheptanedioate. N-Succinyl-LL-2,6-diaminoheptanedioate + H2O <=> Succinate + LL-2,6-Diaminoheptanedioate (R02734, EC 3.5.1.18). Catalysed by succinyl-diaminopimelate desuccinylase: pepV (MAK48_15350).
N-Acetyl-L-glutamate => N-Acetyl-L-glutamate 5-phosphate. ATP + N-Acetyl-L-glutamate <=> ADP + N-Acetyl-L-glutamate 5-phosphate (R02649, EC 2.7.2.8). Catalysed by acetylglutamate kinase: argB (MAK48_06085).
N-Acetyl-L-glutamate 5-phosphate => N-Acetyl-L-glutamate 5-semialdehyde. N-Acetyl-L-glutamate 5-semialdehyde + Orthophosphate + NADP+ <=> N-Acetyl-L-glutamate 5-phosphate + NADPH + H+ (R03443, EC 1.2.1.38). Catalysed by N-acetyl-gamma-glutamyl-phosphate reductase: argC (MAK48_06075).
2-Dehydro-3-deoxy-D-arabino-heptonate 7-phosphate => 3-Dehydroquinate. 2-Dehydro-3-deoxy-D-arabino-heptonate 7-phosphate <=> 3-Dehydroquinate + Orthophosphate (R03083, EC 4.2.3.4). Catalysed by 3-dehydroquinate synthase: aroB (MAK48_11515).
3-Dehydroquinate => 3-Dehydroshikimate. 3-Dehydroquinate <=> 3-Dehydroshikimate + H2O (R03084, EC 4.2.1.10). Catalysed by 3-dehydroquinate dehydratase I: aroD (MAK48_11710); 3-dehydroquinate dehydratase II: aroQ (MAK48_12430).
Glycerone phosphate <=> D-Glyceraldehyde 3-phosphate. D-Glyceraldehyde 3-phosphate <=> Glycerone phosphate (R01015, EC 5.3.1.1). Catalysed by triosephosphate isomerase (TIM): tpiA (MAK48_17510).
D-Glyceraldehyde 3-phosphate <=> 3-Phospho-D-glyceroyl phosphate. D-Glyceraldehyde 3-phosphate + Orthophosphate + NAD+ <=> 3-Phospho-D-glyceroyl phosphate + NADH + H+ (R01061, EC 1.2.1.12). Catalysed by glyceraldehyde 3-phosphate dehydrogenase (phosphorylating): gap (MAK48_17520).
Phosphoenolpyruvate => Pyruvate. ATP + Pyruvate <=> ADP + Phosphoenolpyruvate (R00200, EC 2.7.1.40). Catalysed by pyruvate kinase: pyk (MAK48_14940).
L-Threonine => 2-Oxobutanoate. L-Threonine <=> 2-Oxobutanoate + Ammonia (R00996, EC 4.3.1.19). Catalysed by threonine dehydratase: ilvA (MAK48_11020).
L-Methionine => S-Adenosyl-L-methionine. Orthophosphate + Diphosphate + S-Adenosyl-L-methionine <=> ATP + L-Methionine + H2O (R00177, EC 2.5.1.6). Catalysed by S-adenosylmethionine synthetase: metK (MAK48_15630).
S-Adenosyl-L-homocysteine => S-Ribosyl-L-homocysteine. S-Adenosyl-L-homocysteine + H2O <=> S-Ribosyl-L-homocysteine + Adenine (R00194, EC 3.2.2.9). Catalysed by adenosylhomocysteine nucleosidase: mtnN (MAK48_13945).
Chorismate => Anthranilate. Chorismate + Ammonia <=> Anthranilate + Pyruvate + H2O (R00985, EC 4.1.3.27). Catalysed by anthranilate synthase component I: trpE (MAK48_11505).
Chorismate => Anthranilate. Chorismate + L-Glutamine <=> Anthranilate + Pyruvate + L-Glutamate (R00986, EC 4.1.3.27). Catalysed by anthranilate synthase component I: trpE.
(R)-2-Methylmalate => 2-Methylmaleate. (R)-2-Methylmalate <=> 2-Methylmaleate + H2O (R03896, EC 4.2.1.35). Catalysed by 3-isopropylmalate/(R)-2-methylmalate dehydratase small subunit: leuD (MAK48_14470).
2-Methylmaleate => D-erythro-3-Methylmalate. 2-Methylmaleate + H2O <=> D-erythro-3-Methylmalate (R03898, EC 4.2.1.35). Catalysed by 3-isopropylmalate/(R)-2-methylmalate dehydratase small subunit: leuD.
D-erythro-3-Methylmalate => 2-Oxobutanoate. 2-Oxobutanoate + CO2 + NADH + H+ <=> D-erythro-3-Methylmalate + NAD+ (R00994, EC 1.1.1.85). Catalysed by 3-isopropylmalate dehydrogenase: leuB (MAK48_14480).
3-Phosphonooxypyruvate <=> O-Phospho-L-serine. O-Phospho-L-serine + 2-Oxoglutarate <=> 3-Phosphonooxypyruvate + L-Glutamate (R04173, EC 2.6.1.52). Catalysed by phosphoserine aminotransferase: serC (MAK48_05475).
Phenylpyruvate => L-Phenylalanine. L-Phenylalanine + 2-Oxoglutarate <=> Phenylpyruvate + L-Glutamate (R00694, EC 2.6.1.1, 2.6.1.9). Catalysed by aspartate aminotransferase: aspB (MAK48_11350); histidinol-phosphate aminotransferase: hisC (MAK48_11475).
3-(4-Hydroxyphenyl)pyruvate => L-Tyrosine. L-Tyrosine + 2-Oxoglutarate <=> 3-(4-Hydroxyphenyl)pyruvate + L-Glutamate (R00734, EC 2.6.1.1, 2.6.1.9). Catalysed by aspartate aminotransferase: aspB; histidinol-phosphate aminotransferase: hisC.
L-Serine => O-Acetyl-L-serine. L-Serine + Acetyl-CoA <=> O-Acetyl-L-serine + CoA (R00586, EC 2.3.1.30). Catalysed by serine O-acetyltransferase: cysE (MAK48_00610).
3-(Imidazol-4-yl)-2-oxopropyl phosphate => L-Histidinol phosphate. L-Histidinol phosphate + 2-Oxoglutarate <=> 3-(Imidazol-4-yl)-2-oxopropyl phosphate + L-Glutamate (R03243, EC 2.6.1.9). Catalysed by histidinol-phosphate aminotransferase: hisC.
L-Histidinol phosphate => L-Histidinol. L-Histidinol phosphate + H2O <=> L-Histidinol + Orthophosphate (R03013, EC 3.1.3.15). Catalysed by histidinol-phosphatase (PHP family): hisJ (MAK48_15170).
Pyruvate => Oxaloacetate. ATP + Pyruvate + HCO3- <=> ADP + Orthophosphate + Oxaloacetate (R00344, EC 6.4.1.1). Catalysed by pyruvate carboxylase: pyc (MAK48_08070).
alpha-Isopropylmalate => (2R,3S)-3-Isopropylmalate. (2R,3S)-3-Isopropylmalate <=> alpha-Isopropylmalate (R10170, EC 4.2.1.33). Catalysed by 3-isopropylmalate/(R)-2-methylmalate dehydratase small subunit: leuD.
(2R,3S)-3-Isopropylmalate => 4-Methyl-2-oxopentanoate. (2R,3S)-3-Isopropylmalate + NAD+ <=> 4-Methyl-2-oxopentanoate + CO2 + NADH + H+ (R10052, EC 1.1.1.85). Catalysed by 3-isopropylmalate dehydrogenase: leuB.
L-Aspartate <=> Oxaloacetate. L-Aspartate + 2-Oxoglutarate <=> Oxaloacetate + L-Glutamate (R00355, EC 2.6.1.1). Catalysed by aspartate aminotransferase: aspB.
L-Aspartate => L-Asparagine. ATP + L-Aspartate + L-Glutamine + H2O <=> AMP + Diphosphate + L-Asparagine + L-Glutamate (R00578, EC 6.3.5.4). Catalysed by asparagine synthase (glutamine-hydrolysing): asnB (MAK48_05860), asnB (MAK48_15625), asnB (MAK48_20595).
L-Glutamate => L-Glutamine. ATP + L-Glutamate + Ammonia <=> ADP + Orthophosphate + L-Glutamine (R00253, EC 6.3.1.2). Catalysed by glutamine synthetase: glnA (MAK48_09380).
L-Glutamine => L-Glutamate. 2 L-Glutamate + NADP+ <=> L-Glutamine + 2-Oxoglutarate + NADPH + H+ (R00114, EC 1.4.1.13). Catalysed by glutamate synthase (NADPH) large chain: gltB (MAK48_10185).
L-Serine => Pyruvate. L-Serine <=> Pyruvate + Ammonia (R00220, EC 4.3.1.19). Catalysed by threonine dehydratase: ilvA.
L-Histidinol => L-Histidine. L-Histidinol + 2 NAD+ + H2O <=> L-Histidine + 2 NADH + 2 H+ (R01158, EC 1.1.1.23). Catalysed by histidinol dehydrogenase: hisD (MAK48_18010).

This pathway is Biosynthesis of amino acids - Bacillus sp. Man122.
KEGG pathway bacm01230
Class: Pathway map

This map presents a modular architecture of the biosynthesis pathways of twenty amino acids, which may be viewed as consisting of the core part and its extensions. The core part is the KEGG module for conversion of three-carbon compounds from glyceraldehyde-3P to pyruvate, together with the pathways around serine and glycine. This KEGG module is the most conserved one in the KEGG MODULE database and is found in almost all the completely sequenced genomes. The extensions are the pathways containing the reaction modules RM001, RM033, RM032, and RM002 for biosynthesis of branched-chain amino acids (left) and basic amino acids (bottom), and the pathways for biosynthesis of histidine and aromatic amino acids (top right). It is interesting to note that the so-called essential amino acids that cannot be synthesized in human and other organisms generally appear in these extensions. Furthermore, the bottom extension of basic amino acids appears to be most divergent containing multiple pathways for lysine biosynthesis and multiple gene sets for arginine biosynthesis.

Modules complete in this genome:
Histidine biosynthesis, PRPP => histidine (M00026)
Formaldehyde assimilation, ribulose monophosphate pathway (M00345)
Citrate cycle, first carbon oxidation, oxaloacetate => 2-oxoglutarate (M00010)
Isoleucine biosynthesis, threonine => 2-oxobutanoate => isoleucine (M00570)
